AGORA2 Eubacterium rectale ERR1022318: Starch and sucrose metabolism
Organism: Eubacterium rectale ERR1022318
21 reactions and 12 genes.

reaction | equation | compartment | EC | gene rule | PMID
Alpha-Amylase, Extracellular (Strch1 -> Strch2) | 8 Water + starch, structure 1 (1,6-{7[1,4-Glc], 4[1,4-Glc]}) → 8 D-glucose + starch, structure 2 (1,6-{2[1,4-Glc], [1,4-Glc]}) | extracellular space | - | - | -
Oligo-1, 6-Glucosidase (Strch2 ->Strch3), Extracellular | Water + starch, structure 2 (1,6-{2[1,4-Glc], [1,4-Glc]}) → D-glucose + Maltose | extracellular space | - | - | -
Amylopectin hydrolysis | Amylopectin, 900 repeat units + 299 Water → 300 maltotriose | extracellular space | - | - | -
amylose hydrolysis by alpha-1,4-amylase | amylose (n=300 repeat units, alpha-1,4-glc) + 199 Water → 100 D-glucose + 100 Maltose | extracellular space | 3.2.1.1 | - | -
1,4-beta-D-Glucan glucohydrolase | cellobiose + Water → 2 D-glucose | cytosol | 3.2.1.21 | ERR1022318.contigs.RAST.CDS.2479 | -
beta-glucosidase (methyl-alpha-D-glucoside) | Water + alpha-Methyl-D-glucoside ⇌ D-glucose + methanol | cytosol | 3.2.1.21 | ERR1022318.contigs.RAST.CDS.2479 | -
beta-glucosidase | Water + beta-Methylglucoside ⇌ D-glucose + methanol | cytosol | 3.2.1.21 | ERR1022318.contigs.RAST.CDS.2479 | -
beta-fructofuranosidase | Water + Sucrose 6-phosphate → D-Fructose + D-Glucose 6-phosphate | cytosol | 3.2.1.26 | ERR1022318.contigs.RAST.CDS.2857 or ERR1022318.contigs.RAST.CDS.579 | -
glycogen synthase (ADPGlc) | ADP alpha-D-glucoside(2-) → ADP + Glycogen + proton | cytosol | 2.4.1.21 | ERR1022318.contigs.RAST.CDS.416 or ERR1022318.contigs.RAST.CDS.2956 | -
glycogen phosphorylase | Glycogen + hydrogenphosphate → D-Glucose 1-phosphate | cytosol | - | ERR1022318.contigs.RAST.CDS.2589 or ERR1022318.contigs.RAST.CDS.2698 | -
Maltodextrin phosphorylase (maltopentaose) | maltopentaose + hydrogenphosphate ⇌ D-Glucose 1-phosphate + Maltotetraose | cytosol | 2.4.1.1 | ERR1022318.contigs.RAST.CDS.2589 | -
Maltodextrin phosphorylase (maltohexaose) | Maltohexaose + hydrogenphosphate ⇌ D-Glucose 1-phosphate + maltopentaose | cytosol | 2.4.1.1 | ERR1022318.contigs.RAST.CDS.2589 | -
Maltodextrin phosphorylase (maltoheptaose) | maltoheptaose + hydrogenphosphate ⇌ D-Glucose 1-phosphate + Maltohexaose | cytosol | 2.4.1.1 | ERR1022318.contigs.RAST.CDS.2589 | -
Amylomaltase (maltohexaose) | Maltose + Maltohexaose → D-glucose + maltoheptaose | cytosol | 2.4.1.25 | ERR1022318.contigs.RAST.CDS.2110 or ERR1022318.contigs.RAST.CDS.3075 | -
Amylomaltase (maltopentaose) | Maltose + maltopentaose → D-glucose + Maltohexaose | cytosol | 2.4.1.25 | ERR1022318.contigs.RAST.CDS.3075 or ERR1022318.contigs.RAST.CDS.2110 | -
Amylomaltase (maltotetraose) | Maltose + Maltotetraose → D-glucose + maltopentaose | cytosol | 2.4.1.25 | ERR1022318.contigs.RAST.CDS.2110 or ERR1022318.contigs.RAST.CDS.3075 | -
maltose-6-phosphate hydrolase | Water + Maltose 6-phosphate → D-Glucose 6-phosphate + D-glucose | cytosol | 3.2.1.122 | - | -
Maltodextrin Glucosidase (Maltotriose) | Water + maltotriose → D-glucose + Maltose | cytosol | 3.2.1.20 | - | -
Amylomaltase (maltotriose) | Maltose + maltotriose → D-glucose + Maltotetraose | cytosol | 2.4.1.25 | ERR1022318.contigs.RAST.CDS.3075 or ERR1022318.contigs.RAST.CDS.2110 | -
Alpha-Glucosidase | Water + Maltose → 2 D-glucose | cytosol | 3.2.1.20 | ERR1022318.contigs.RAST.CDS.2077 or ERR1022318.contigs.RAST.CDS.2075 | -
trehalose-6-phosphate hydrolase | Water + alpha,alpha-Trehalose 6-phosphate → D-Glucose 6-phosphate + D-glucose | cytosol | 3.2.1.93 | ERR1022318.contigs.RAST.CDS.1598 | -